Lactobacillus johnsonii strain DPPM (Tjmoutinho/Lactobacillus): Glycerophospholipid metabolism
Organism: Lactobacillus johnsonii
8 reactions and 9 genes.
The model file names no subsystems; reactions are grouped by the subsystem or pathway that their identifiers have in BiGG, VMH, KEGG or MetaCyc, so a group may be only a fragment of its pathway.

- H2O + Glycerophosphocholine → H+ + Glycerol-3-phosphate + Choline in the cytosol. sn-Glycero-3-phosphocholine glycerophosphohydrolase (EC 3.1.4.2, 3.1.4.46), encoded by 33959_._354_._peg_._1032 or 33959_._354_._peg_._1033 or 33959_._354_._peg_._1881 or 33959_._354_._peg_._834.
- NADP + Glycerol-3-phosphate ⇌ NADPH + H+ + Glycerone-phosphate in the cytosol. sn-Glycerol-3-phosphate:NADP+ 2-oxidoreductase (EC 1.1.1.94), encoded by 33959_._354_._peg_._1433 or 33959_._354_._peg_._1433.
- NAD + Glycerol-3-phosphate ⇌ NADH + H+ + Glycerone-phosphate in the cytosol. sn-Glycerol-3-phosphate:NAD+ 2-oxidoreductase (EC 1.1.1.8, 1.1.1.94), encoded by 33959_._354_._peg_._1433 or 33959_._354_._peg_._1433.
- H2O + Glycerophosphoethanolamine ⇌ H+ + Glycerol-3-phosphate + Aminoethanol in the cytosol. sn-Glycero-3-phosphoethanolamine glycerophosphohydrolase (EC 3.1.4.2, 3.1.4.46), encoded by 33959_._354_._peg_._1032 or 33959_._354_._peg_._1033 or 33959_._354_._peg_._1881 or 33959_._354_._peg_._834.
- CTP + Glycerol-3-phosphate ⇌ PPi + CDPglycerol in the cytosol. CTP:sn-glycerol-3-phosphate cytidylyltransferase (EC 2.7.7.39), encoded by 33959_._354_._peg_._1237.
- Aminoethanol ⇌ NH3 + Acetaldehyde in the cytosol. ethanolamine ammonia-lyase (acetaldehyde-forming) (EC 4.3.1.7), encoded by 33959_._354_._peg_._561.
- ATP + Choline ⇌ ADP + H+ + Phosphocholine in the cytosol. ATP:choline phosphotransferase (EC 2.7.1.32), encoded by 33959_._354_._peg_._2012.
- CTP + Phosphoethanolamine ⇌ PPi + CDPethanolamine in the cytosol. CTP:ethanolamine-phosphate cytidylyltransferase (EC 2.7.7.14), encoded by 33959_._354_._peg_._1346.

Genes: 33959_._354_._peg_._561, 33959_._354_._peg_._1433, 33959_._354_._peg_._1032, 33959_._354_._peg_._1033, 33959_._354_._peg_._1881, 33959_._354_._peg_._834, 33959_._354_._peg_._1346, 33959_._354_._peg_._2012, 33959_._354_._peg_._1237